A KEGG organism pathway
Organism: Bdellovibrio sp. qaytius (Prokaryotes > Bacteria > Bdellovibrionota > Bdellovibrio)
Genes are placed on KEGG's reference pathway by orthology. The organism may not use every step.

## Reaction sequence 1
Step 1: L-Tryptophan => L-Formylkynurenine. L-Tryptophan + Oxygen <=> L-Formylkynurenine (R00678, EC 1.13.11.11). Catalysed by tryptophan 2,3-dioxygenase: CIK05_09470.
Step 2: L-Formylkynurenine => L-Kynurenine. L-Formylkynurenine + H2O <=> Formate + L-Kynurenine (R01959, EC 3.5.1.9). Catalysed by arylformamidase: CIK05_11240.
Step 3: L-Kynurenine => 3-Hydroxy-L-kynurenine. L-Kynurenine + Oxygen + NADPH + H+ <=> 3-Hydroxy-L-kynurenine + NADP+ + H2O (R01960, EC 1.14.13.9). Catalysed by kynurenine 3-monooxygenase: CIK05_11225.
Step 4: 3-Hydroxy-L-kynurenine => 3-Hydroxyanthranilate. 3-Hydroxy-L-kynurenine + H2O <=> 3-Hydroxyanthranilate + L-Alanine (R02668, EC 3.7.1.3). Catalysed by kynureninase: kynU (CIK05_11230).
Step 5: 3-Hydroxyanthranilate => 2-Amino-3-carboxymuconate semialdehyde. 3-Hydroxyanthranilate + Oxygen <=> 2-Amino-3-carboxymuconate semialdehyde (R02665, EC 1.13.11.6). Catalysed by 3-hydroxyanthranilate 3,4-dioxygenase: CIK05_11255.
Step 6: 2-Amino-3-carboxymuconate semialdehyde => Quinolinate. Quinolinate + H2O <=> 2-Amino-3-carboxymuconate semialdehyde (R04293). Non-enzymatic.
Step 7: Quinolinate => Nicotinate D-ribonucleotide. Nicotinate D-ribonucleotide + Diphosphate + CO2 <=> Quinolinate + 5-Phospho-alpha-D-ribose 1-diphosphate (R03348, EC 2.4.2.19). Catalysed by nicotinate-nucleotide pyrophosphorylase (carboxylating): nadC (CIK05_04765).
Step 8: Nicotinate D-ribonucleotide => Deamino-NAD+. ATP + Nicotinate D-ribonucleotide <=> Diphosphate + Deamino-NAD+ (R03005, EC 2.7.7.18). Catalysed by nicotinate-nucleotide adenylyltransferase: CIK05_15660.
Step 9: Deamino-NAD+ => NAD+. ATP + Deamino-NAD+ + L-Glutamine + H2O <=> AMP + Diphosphate + NAD+ + L-Glutamate (R00257, EC 6.3.5.1). Catalysed by NAD+ synthase (glutamine-hydrolysing): CIK05_15620.

## Reaction sequence 2 (genes listed for only part of it)
Step 1: GTP => Formamidopyrimidine nucleoside triphosphate. GTP + H2O <=> Formamidopyrimidine nucleoside triphosphate (R00428, EC 3.5.4.16). Catalysed by GTP cyclohydrolase IA: CIK05_10655; GTP cyclohydrolase IB: CIK05_06620.
Step 2: Formamidopyrimidine nucleoside triphosphate => 2,5-Diaminopyrimidine nucleoside triphosphate. Formamidopyrimidine nucleoside triphosphate + H2O <=> 2,5-Diaminopyrimidine nucleoside triphosphate + Formate (R05046, EC 3.5.4.16). Catalysed by GTP cyclohydrolase IA: CIK05_10655; GTP cyclohydrolase IB: CIK05_06620.
Step 3: 2,5-Diaminopyrimidine nucleoside triphosphate <=> 2,5-Diamino-6-(5'-triphosphoryl-3',4'-trihydroxy-2'-oxopentyl)-amino-4-oxopyrimidine (R05048, EC 3.5.4.16). Catalysed by GTP cyclohydrolase IA: CIK05_10655; GTP cyclohydrolase IB: CIK05_06620.
Step 4: 2,5-Diamino-6-(5'-triphosphoryl-3',4'-trihydroxy-2'-oxopentyl)-amino-4-oxopyrimidine => 7,8-Dihydroneopterin 3'-triphosphate. 7,8-Dihydroneopterin 3'-triphosphate + H2O <=> 2,5-Diamino-6-(5'-triphosphoryl-3',4'-trihydroxy-2'-oxopentyl)-amino-4-oxopyrimidine (R04639, EC 3.5.4.16). Catalysed by GTP cyclohydrolase IA: CIK05_10655; GTP cyclohydrolase IB: CIK05_06620.
Step 5: 7,8-Dihydroneopterin 3'-triphosphate => Dihydroneopterin phosphate. Reaction R04638. No gene is listed for this step.
Step 6: Dihydroneopterin phosphate => 7,8-Dihydroneopterin. Reaction R04621. No gene is listed for this step.
  Alternative to steps 5-6: 7,8-Dihydroneopterin 3'-triphosphate => 7,8-Dihydroneopterin. 7,8-Dihydroneopterin 3'-triphosphate + 3 H2O <=> 7,8-Dihydroneopterin + 3 Orthophosphate (R04620, EC 3.1.3.1). Catalysed by alkaline phosphatase D: CIK05_03225, CIK05_10635.
Step 7: 7,8-Dihydroneopterin => 6-(Hydroxymethyl)-7,8-dihydropterin. 7,8-Dihydroneopterin <=> Glycolaldehyde + 6-(Hydroxymethyl)-7,8-dihydropterin (R03504, EC 4.1.2.25). Catalysed by 7,8-dihydroneopterin aldolase/epimerase/oxygenase: CIK05_03660.
Step 8: 6-(Hydroxymethyl)-7,8-dihydropterin => 6-Hydroxymethyl-7,8-dihydropterin diphosphate. ATP + 6-(Hydroxymethyl)-7,8-dihydropterin <=> AMP + 6-Hydroxymethyl-7,8-dihydropterin diphosphate (R03503, EC 2.7.6.3). Catalysed by 2-amino-4-hydroxy-6-hydroxymethyldihydropteridine diphosphokinase / dihydropteroate synthase: CIK05_03665.
Step 9: From the product of step 7: 6-(Hydroxymethyl)-7,8-dihydropterin => Dihydropteroate. 6-(Hydroxymethyl)-7,8-dihydropterin + 4-Aminobenzoate <=> Dihydropteroate + H2O (R03066, EC 2.5.1.15). Catalysed by 2-amino-4-hydroxy-6-hydroxymethyldihydropteridine diphosphokinase / dihydropteroate synthase: CIK05_03665.
Step 10: From the product of step 8: 6-Hydroxymethyl-7,8-dihydropterin diphosphate => Dihydropteroate. 6-Hydroxymethyl-7,8-dihydropterin diphosphate + 4-Aminobenzoate <=> Diphosphate + Dihydropteroate (R03067, EC 2.5.1.15). Catalysed by 2-amino-4-hydroxy-6-hydroxymethyldihydropteridine diphosphokinase / dihydropteroate synthase: CIK05_03665.
Step 11: Dihydropteroate => Dihydrofolate. ATP + Dihydropteroate + L-Glutamate <=> ADP + Orthophosphate + Dihydrofolate (R02237, EC 6.3.2.12, 6.3.2.17). Catalysed by dihydrofolate synthase / folylpolyglutamate synthase: CIK05_03670.
Step 12: Dihydrofolate <=> Tetrahydrofolate. Tetrahydrofolate + NAD+ <=> Dihydrofolate + NADH + H+ (R00936, EC 1.5.1.3). Catalysed by dihydrofolate reductase: CIK05_03135. Alternatively: Tetrahydrofolate + NADP+ <=> Dihydrofolate + NADPH + H+ (R00939, EC 1.5.1.3). Catalysed by dihydrofolate reductase: CIK05_03135.

## Reaction sequence 3
Step 1: UMP <=> UDP. ATP + UMP <=> ADP + UDP (R00158, EC 2.7.4.22). Catalysed by uridylate kinase: CIK05_15290.
Step 2: UDP <=> UTP. ATP + UDP <=> ADP + UTP (R00156, EC 2.7.4.6). Catalysed by nucleoside-diphosphate kinase: CIK05_15580.
Step 3: UTP => CTP. ATP + UTP + Ammonia <=> ADP + Orthophosphate + CTP (R00571, EC 6.3.4.2). Catalysed by CTP synthase: pyrG (CIK05_13040). Alternatively: ATP + UTP + L-Glutamine + H2O <=> ADP + Orthophosphate + CTP + L-Glutamate (R00573, EC 6.3.4.2). Catalysed by CTP synthase: pyrG.
Step 4: CTP <=> CDP. ATP + CDP <=> ADP + CTP (R00570, EC 2.7.4.6). Catalysed by nucleoside-diphosphate kinase: CIK05_15580.

## Reaction sequence 4
Step 1: L-Aspartate => Iminoaspartate. L-Aspartate + Oxygen <=> Iminoaspartate + Hydrogen peroxide (R00481, EC 1.4.3.16). Catalysed by L-aspartate oxidase: CIK05_12720.
Step 2: Iminoaspartate => Quinolinate. Quinolinate + 2 H2O + Orthophosphate <=> Iminoaspartate + Glycerone phosphate (R04292, EC 2.5.1.72). Catalysed by quinolinate synthase: CIK05_00850.
Step 3: Quinolinate => Nicotinate D-ribonucleotide. Reaction R03348 (nadC), as in step 7 of reaction sequence 1.
Step 4: Nicotinate D-ribonucleotide => Deamino-NAD+. Reaction R03005 (CIK05_15660), as in step 8 of reaction sequence 1.
Step 5: Deamino-NAD+ => NAD+. Reaction R00257 (CIK05_15620), as in step 9 of reaction sequence 1.

## Reaction sequence 5
Step 1: Pantothenate => D-4'-Phosphopantothenate. ATP + Pantothenate <=> ADP + D-4'-Phosphopantothenate (R03018, EC 2.7.1.33). Catalysed by type III pantothenate kinase: CIK05_14725.
Step 2: D-4'-Phosphopantothenate => (R)-4'-Phosphopantothenoyl-L-cysteine. CTP + D-4'-Phosphopantothenate + L-Cysteine <=> CMP + Diphosphate + (R)-4'-Phosphopantothenoyl-L-cysteine (R04231, EC 6.3.2.5). Catalysed by phosphopantothenoylcysteine decarboxylase / phosphopantothenate---cysteine ligase: coaBC (CIK05_14720).
Step 3: (R)-4'-Phosphopantothenoyl-L-cysteine => Pantetheine 4'-phosphate. (R)-4'-Phosphopantothenoyl-L-cysteine <=> Pantetheine 4'-phosphate + CO2 (R03269, EC 4.1.1.36). Catalysed by phosphopantothenoylcysteine decarboxylase / phosphopantothenate---cysteine ligase: coaBC.
Step 4: Pantetheine 4'-phosphate => Dephospho-CoA. ATP + Pantetheine 4'-phosphate <=> Diphosphate + Dephospho-CoA (R03035, EC 2.7.7.3). Catalysed by pantetheine-phosphate adenylyltransferase: CIK05_02920.
Step 5: Dephospho-CoA => CoA. ATP + Dephospho-CoA <=> ADP + CoA (R00130, EC 2.7.1.24). Catalysed by dephospho-CoA kinase: CIK05_12845.

## Reaction sequence 6
Step 1: IMP => N6-(1,2-Dicarboxyethyl)-AMP. GTP + IMP + L-Aspartate <=> GDP + Orthophosphate + N6-(1,2-Dicarboxyethyl)-AMP (R01135, EC 6.3.4.4). Catalysed by adenylosuccinate synthase: CIK05_06245.
Step 2: N6-(1,2-Dicarboxyethyl)-AMP => AMP. N6-(1,2-Dicarboxyethyl)-AMP <=> Fumarate + AMP (R01083, EC 4.3.2.2). Catalysed by adenylosuccinate lyase: CIK05_08035.
Step 3: AMP => ADP. ATP + AMP <=> 2 ADP (R00127, EC 2.7.4.3). Catalysed by adenylate kinase: CIK05_12255.
Step 4: ADP => ATP. ATP + NDP <=> ADP + Nucleoside triphosphate (R00331, EC 2.7.4.6). Catalysed by nucleoside-diphosphate kinase: CIK05_15580.

## Reaction sequence 7
Step 1: Octanoyl-[acp] => [Lipoyl-carrier protein E2]-N6-octanoyl-L-lysine. Octanoyl-[acp] + Lipoyl-carrier protein E2 <=> [Lipoyl-carrier protein E2]-N6-octanoyl-L-lysine + Acyl-carrier protein (R12427, EC 2.3.1.181). Catalysed by lipoyl(octanoyl) transferase: lipB (CIK05_08650), lipB (CIK05_13210).
Step 2: [Lipoyl-carrier protein E2]-N6-octanoyl-L-lysine => Enzyme N6-(dihydrolipoyl)lysine. [Lipoyl-carrier protein E2]-N6-octanoyl-L-lysine + [Fe-S] cluster scaffold protein carrying a [4Fe-4S]2+ cluster + 2 S-Adenosyl-L-methionine + 2 Reduced [2Fe-2S] ferredoxin + 8 H+ <=> Enzyme N6-(dihydrolipoyl)lysine + [Fe-S] cluster scaffold protein + 2 Hydrogen sulfide + 4 Fe2+ + 2 L-Methionine + 2 5'-Deoxyadenosine + 2 Oxidized [2Fe-2S] ferredoxin (R12423, EC 2.8.1.8). Catalysed by lipoyl synthase: lipA (CIK05_13190).
Step 3: From the substrate of step 1: Octanoyl-[acp] => [Glycine cleavage system H]-N6-octanoyl-L-lysine. Octanoyl-[acp] + Glycine cleavage system H <=> [Glycine cleavage system H]-N6-octanoyl-L-lysine + Acyl-carrier protein (R12428, EC 2.3.1.181). Catalysed by lipoyl(octanoyl) transferase: lipB.
Step 4: [Glycine cleavage system H]-N6-octanoyl-L-lysine => Dihydrolipoylprotein. [Glycine cleavage system H]-N6-octanoyl-L-lysine + [Fe-S] cluster scaffold protein carrying a [4Fe-4S]2+ cluster + 2 S-Adenosyl-L-methionine + 2 Reduced [2Fe-2S] ferredoxin + 8 H+ <=> Dihydrolipoylprotein + [Fe-S] cluster scaffold protein + 2 Hydrogen sulfide + 4 Fe2+ + 2 L-Methionine + 2 5'-Deoxyadenosine + 2 Oxidized [2Fe-2S] ferredoxin (R12424, EC 2.8.1.8). Catalysed by lipoyl synthase: lipA.

## Reaction sequence 8 (genes listed for only part of it)
Step 1: L-Glutamate => L-Glutamyl-tRNA(Glu). tRNA(Glu) + L-Glutamate + ATP <=> L-Glutamyl-tRNA(Glu) + Diphosphate + AMP (R05578, EC 6.1.1.24). Catalysed by nondiscriminating glutamyl-tRNA synthetase: CIK05_09950.
Step 2: L-Glutamyl-tRNA(Glu) => (S)-4-Amino-5-oxopentanoate. L-Glutamyl-tRNA(Glu) + NADPH + H+ <=> (S)-4-Amino-5-oxopentanoate + tRNA(Glu) + NADP+ (R04109, EC 1.2.1.70). Catalysed by glutamyl-tRNA reductase: CIK05_10185.
Step 3: (S)-4-Amino-5-oxopentanoate => 5-Aminolevulinate. 5-Aminolevulinate <=> (S)-4-Amino-5-oxopentanoate (R02272, EC 5.4.3.8). Catalysed by glutamate-1-semialdehyde 2,1-aminomutase: CIK05_10175.
Step 4: 5-Aminolevulinate => Porphobilinogen. 2 5-Aminolevulinate <=> Porphobilinogen + 2 H2O (R00036, EC 4.2.1.24). Catalysed by porphobilinogen synthase: CIK05_10190.
Step 5: Porphobilinogen => Hydroxymethylbilane. 4 Porphobilinogen + H2O <=> Hydroxymethylbilane + 4 Ammonia (R00084, EC 2.5.1.61). Catalysed by hydroxymethylbilane synthase: CIK05_10180.
Step 6: Hydroxymethylbilane => Uroporphyrinogen III. Reaction R03165. No gene is listed for this step.
Step 7: Uroporphyrinogen III => Coproporphyrinogen III. Uroporphyrinogen III <=> Coproporphyrinogen III + 4 CO2 (R03197, EC 4.1.1.37). Catalysed by uroporphyrinogen decarboxylase: CIK05_10160.
Step 8: Coproporphyrinogen III => Protoporphyrinogen IX. Coproporphyrinogen III + 2 S-Adenosyl-L-methionine <=> Protoporphyrinogen IX + 2 CO2 + 2 L-Methionine + 2 5'-Deoxyadenosine (R06895, EC 1.3.98.3). Catalysed by oxygen-independent coproporphyrinogen III oxidase: hemN (CIK05_10155).
Step 9: Protoporphyrinogen IX => Protoporphyrin. Protoporphyrinogen IX + 3 Oxygen <=> Protoporphyrin + 3 Hydrogen peroxide (R03222, EC 1.3.3.4). Catalysed by protoporphyrinogen/coproporphyrinogen III oxidase: CIK05_10150.
Step 10: Protoporphyrin => Heme. Protoporphyrin + Fe2+ <=> Heme + 2 H+ (R00310, EC 4.98.1.1). Catalysed by protoporphyrin/coproporphyrin ferrochelatase: CIK05_10145.

## Reaction sequence 9 (genes listed for only part of it)
Step 1: GTP => 2,5-Diamino-6-(5-phospho-D-ribosylamino)pyrimidin-4(3H)-one. GTP + 4 H2O <=> Formate + 2,5-Diamino-6-(5-phospho-D-ribosylamino)pyrimidin-4(3H)-one + 2 Orthophosphate (R00425, EC 3.5.4.25). Catalysed by 3,4-dihydroxy 2-butanone 4-phosphate synthase / GTP cyclohydrolase II: ribB (CIK05_12495).
Step 2: 2,5-Diamino-6-(5-phospho-D-ribosylamino)pyrimidin-4(3H)-one => 5-Amino-6-(5'-phosphoribosylamino)uracil. 2,5-Diamino-6-(5-phospho-D-ribosylamino)pyrimidin-4(3H)-one + H2O <=> 5-Amino-6-(5'-phosphoribosylamino)uracil + Ammonia (R03459, EC 3.5.4.26). Catalysed by diaminohydroxyphosphoribosylaminopyrimidine deaminase / 5-amino-6-(5-phosphoribosylamino)uracil reductase: ribD (CIK05_14665).
Step 3: 5-Amino-6-(5'-phosphoribosylamino)uracil => 5-Amino-6-(5'-phospho-D-ribitylamino)uracil. 5-Amino-6-(5'-phospho-D-ribitylamino)uracil + NADP+ <=> 5-Amino-6-(5'-phosphoribosylamino)uracil + NADPH + H+ (R03458, EC 1.1.1.193). Catalysed by diaminohydroxyphosphoribosylaminopyrimidine deaminase / 5-amino-6-(5-phosphoribosylamino)uracil reductase: ribD.
Step 4: 5-Amino-6-(5'-phospho-D-ribitylamino)uracil => 5-Amino-6-(1-D-ribitylamino)uracil. Reaction R07280. No gene is listed for this step.
Step 5: New starting compound: D-Ribulose 5-phosphate => L-3,4-Dihydroxybutan-2-one 4-phosphate. D-Ribulose 5-phosphate <=> L-3,4-Dihydroxybutan-2-one 4-phosphate + Formate (R07281, EC 4.1.99.12). Catalysed by 3,4-dihydroxy 2-butanone 4-phosphate synthase: ribB.
Step 6: 5-Amino-6-(1-D-ribitylamino)uracil + L-3,4-Dihydroxybutan-2-one 4-phosphate => 6,7-Dimethyl-8-(D-ribityl)lumazine. 5-Amino-6-(1-D-ribitylamino)uracil + L-3,4-Dihydroxybutan-2-one 4-phosphate <=> 6,7-Dimethyl-8-(D-ribityl)lumazine + 2 H2O + Orthophosphate (R04457, EC 2.5.1.78). Catalysed by 6,7-dimethyl-8-ribityllumazine synthase: CIK05_12490.
Step 7: 6,7-Dimethyl-8-(D-ribityl)lumazine => Riboflavin. 2 6,7-Dimethyl-8-(D-ribityl)lumazine <=> Riboflavin + 5-Amino-6-(1-D-ribitylamino)uracil (R00066, EC 2.5.1.9). Catalysed by riboflavin synthase: CIK05_12500.
Step 8: Riboflavin => FMN. ATP + Riboflavin <=> ADP + FMN (R00549, EC 2.7.1.26). Catalysed by riboflavin kinase / FMN adenylyltransferase: CIK05_10425.
Step 9: FMN => FAD. ATP + FMN <=> Diphosphate + FAD (R00161, EC 2.7.7.2). Catalysed by riboflavin kinase / FMN adenylyltransferase: CIK05_10425.

## Reaction sequence 10 (genes listed for only part of it)
Step 1: Chorismate <=> Isochorismate (R01717, EC 5.4.4.2). Catalysed by menaquinone-specific isochorismate synthase: CIK05_02220.
Step 2: Isochorismate => 2-Succinyl-5-enolpyruvyl-6-hydroxy-3-cyclohexene-1-carboxylate. Isochorismate + 2-Oxoglutarate <=> 2-Succinyl-5-enolpyruvyl-6-hydroxy-3-cyclohexene-1-carboxylate + CO2 (R08165, EC 2.2.1.9). Catalysed by 2-succinyl-5-enolpyruvyl-6-hydroxy-3-cyclohexene-1-carboxylate synthase: menD (CIK05_02225).
Step 3: 2-Succinyl-5-enolpyruvyl-6-hydroxy-3-cyclohexene-1-carboxylate => (1R,6R)-6-Hydroxy-2-succinylcyclohexa-2,4-diene-1-carboxylate. 2-Succinyl-5-enolpyruvyl-6-hydroxy-3-cyclohexene-1-carboxylate <=> (1R,6R)-6-Hydroxy-2-succinylcyclohexa-2,4-diene-1-carboxylate + Pyruvate (R08166, EC 4.2.99.20). Catalysed by 2-succinyl-6-hydroxy-2,4-cyclohexadiene-1-carboxylate synthase: CIK05_02230.
Step 4: (1R,6R)-6-Hydroxy-2-succinylcyclohexa-2,4-diene-1-carboxylate => 2-Succinylbenzoate. Reaction R04031. No gene is listed for this step.
Step 5: 2-Succinylbenzoate => 2-Succinylbenzoyl-CoA. ATP + 2-Succinylbenzoate + CoA <=> AMP + Diphosphate + 2-Succinylbenzoyl-CoA (R04030, EC 6.2.1.26). Catalysed by o-succinylbenzoate---CoA ligase: CIK05_02730.
Step 6: 2-Succinylbenzoyl-CoA => 1,4-Dihydroxy-2-naphthoyl-CoA. 2-Succinylbenzoyl-CoA <=> 1,4-Dihydroxy-2-naphthoyl-CoA + H2O (R07263, EC 4.1.3.36). Catalysed by naphthoate synthase: CIK05_04150.
Step 7: 1,4-Dihydroxy-2-naphthoyl-CoA => 1,4-Dihydroxy-2-naphthoate. Reaction R07262. No gene is listed for this step.
Step 8: 1,4-Dihydroxy-2-naphthoate + all-trans-Polyprenyl diphosphate => Demethylmenaquinol. all-trans-Polyprenyl diphosphate + 1,4-Dihydroxy-2-naphthoate <=> Demethylmenaquinol + Diphosphate + CO2 (R10757, EC 2.5.1.74). Catalysed by 1,4-dihydroxy-2-naphthoate polyprenyltransferase: CIK05_02725, CIK05_02750.
Step 9: Demethylmenaquinol => Menaquinol. Demethylmenaquinol + S-Adenosyl-L-methionine <=> Menaquinol + S-Adenosyl-L-homocysteine (R09736, EC 2.1.1.163). Catalysed by demethylmenaquinone methyltransferase / 2-methoxy-6-polyprenyl-1,4-benzoquinol methylase: CIK05_02210.

## Reaction sequence 11 (genes listed for only part of it)
Step 1: L-Glutamyl-tRNA(Glu) => (S)-4-Amino-5-oxopentanoate. Reaction R04109 (CIK05_10185), as in step 2 of reaction sequence 8.
Step 2: (S)-4-Amino-5-oxopentanoate => 5-Aminolevulinate. Reaction R02272 (CIK05_10175), as in step 3 of reaction sequence 8.
Step 3: 5-Aminolevulinate => Porphobilinogen. Reaction R00036 (CIK05_10190), as in step 4 of reaction sequence 8.
Step 4: Porphobilinogen => Hydroxymethylbilane. Reaction R00084 (CIK05_10180), as in step 5 of reaction sequence 8.
Step 5: Hydroxymethylbilane => Uroporphyrinogen III. Reaction R03165. No gene is listed for this step.
Step 6: Uroporphyrinogen III => Coproporphyrinogen III. Reaction R03197 (CIK05_10160), as in step 7 of reaction sequence 8.
Step 7: Coproporphyrinogen III => Coproporphyrin III. Coproporphyrinogen III + 3 Oxygen <=> Coproporphyrin III + 3 Hydrogen peroxide (R04178, EC 1.3.3.15). Catalysed by protoporphyrinogen/coproporphyrinogen III oxidase: CIK05_10150.
Step 8: Coproporphyrin III => Fe-coproporphyrin III. Fe-coproporphyrin III + 2 H+ <=> Coproporphyrin III + Fe2+ (R11329, EC 4.99.1.9). Catalysed by protoporphyrin/coproporphyrin ferrochelatase: CIK05_10145.
Step 9: Fe-coproporphyrin III => Heme. Reaction R11522. No gene is listed for this step.

## Reaction sequence 12
Step 1: L-Glutamine => Carbamoyl phosphate. 2 ATP + L-Glutamine + HCO3- + H2O <=> 2 ADP + Orthophosphate + L-Glutamate + Carbamoyl phosphate (R00575, EC 6.3.5.5). Catalysed by carbamoyl-phosphate synthase large subunit: carB (CIK05_03320); carbamoyl-phosphate synthase small subunit: CIK05_03310.
Step 2: Carbamoyl phosphate => N-Carbamoyl-L-aspartate. Carbamoyl phosphate + L-Aspartate <=> Orthophosphate + N-Carbamoyl-L-aspartate (R01397, EC 2.1.3.2). Catalysed by aspartate carbamoyltransferase catalytic subunit: CIK05_03305.
Step 3: N-Carbamoyl-L-aspartate => (S)-Dihydroorotate. (S)-Dihydroorotate + H2O <=> N-Carbamoyl-L-aspartate (R01993, EC 3.5.2.3). Catalysed by dihydroorotase: CIK05_11510.
Step 4: (S)-Dihydroorotate => Orotate. (S)-Dihydroorotate + Quinone <=> Orotate + Hydroquinone (R01868, EC 1.3.5.2). Catalysed by dihydroorotate dehydrogenase: CIK05_13360.
Step 5: Orotate + 5-Phospho-alpha-D-ribose 1-diphosphate => Orotidine 5'-phosphate. Orotidine 5'-phosphate + Diphosphate <=> Orotate + 5-Phospho-alpha-D-ribose 1-diphosphate (R01870, EC 2.4.2.10). Catalysed by orotate phosphoribosyltransferase: pyrE (CIK05_03690).
Step 6: Orotidine 5'-phosphate => UMP. Orotidine 5'-phosphate <=> UMP + CO2 (R00965, EC 4.1.1.23). Catalysed by orotidine-5'-phosphate decarboxylase: CIK05_12470.

## Reaction sequence 13 (genes listed for only part of it)
Step 1: L-Valine <=> 3-Methyl-2-oxobutanoic acid. L-Valine + 2-Oxoglutarate <=> 3-Methyl-2-oxobutanoic acid + L-Glutamate (R01214, EC 2.6.1.42). Catalysed by branched-chain amino acid aminotransferase: CIK05_13485.
Step 2: 3-Methyl-2-oxobutanoic acid => 2-Dehydropantoate. 5,10-Methylenetetrahydrofolate + 3-Methyl-2-oxobutanoic acid + H2O <=> Tetrahydrofolate + 2-Dehydropantoate (R01226, EC 2.1.2.11). Catalysed by 3-methyl-2-oxobutanoate hydroxymethyltransferase: panB (CIK05_14710).
Step 3: 2-Dehydropantoate => (R)-Pantoate. Reaction R02472. No gene is listed for this step.
Step 4: New starting compound: L-Aspartate => beta-Alanine. L-Aspartate <=> beta-Alanine + CO2 (R00489, EC 4.1.1.11). Catalysed by aspartate 1-decarboxylase: CIK05_14730.
Step 5: (R)-Pantoate + beta-Alanine => Pantothenate. ATP + (R)-Pantoate + beta-Alanine <=> AMP + Diphosphate + Pantothenate (R02473, EC 6.3.2.1). Catalysed by pantoate--beta-alanine ligase: panC (CIK05_14715).

## Reaction sequence 14 (genes listed for only part of it)
Step 1: D-Erythrose 4-phosphate <=> 4-Phospho-D-erythronate. Reaction R01825. No gene is listed for this step.
Step 2: 4-Phospho-D-erythronate <=> 2-Oxo-3-hydroxy-4-phosphobutanoate. Reaction R04210. No gene is listed for this step.
Step 3: 2-Oxo-3-hydroxy-4-phosphobutanoate <=> O-Phospho-4-hydroxy-L-threonine. Reaction R05085. No gene is listed for this step.
Step 4: O-Phospho-4-hydroxy-L-threonine => 2-Amino-3-oxo-4-phosphonooxybutyrate. O-Phospho-4-hydroxy-L-threonine + NAD+ <=> 2-Amino-3-oxo-4-phosphonooxybutyrate + NADH + H+ (R05681, EC 1.1.1.262). Catalysed by 4-hydroxythreonine-4-phosphate dehydrogenase: CIK05_00060.
Step 5: 2-Amino-3-oxo-4-phosphonooxybutyrate => 3-Amino-2-oxopropyl phosphate. 2-Amino-3-oxo-4-phosphonooxybutyrate <=> 3-Amino-2-oxopropyl phosphate + CO2 (R07406, EC 1.1.1.262). Catalysed by 4-hydroxythreonine-4-phosphate dehydrogenase: CIK05_00060.
Step 6: 3-Amino-2-oxopropyl phosphate => Pyridoxine phosphate. 3-Amino-2-oxopropyl phosphate + 1-Deoxy-D-xylulose 5-phosphate <=> Pyridoxine phosphate + Orthophosphate + 2 H2O (R05838, EC 2.6.99.2). Catalysed by pyridoxine 5-phosphate synthase: CIK05_07970.
Step 7: Pyridoxine phosphate => Pyridoxal phosphate. Pyridoxine phosphate + Oxygen <=> Hydrogen peroxide + Pyridoxal phosphate (R00278, EC 1.4.3.5). Catalysed by pyridoxamine 5'-phosphate oxidase: pdxH (CIK05_10725).

## Reaction sequence 15 (genes listed for only part of it)
Step 1: Tetrahydrofolate => 5,10-Methylenetetrahydrofolate. 5,10-Methylenetetrahydrofolate + Glycine + H2O <=> Tetrahydrofolate + L-Serine (R00945, EC 2.1.2.1). Catalysed by glycine hydroxymethyltransferase: glyA (CIK05_08340).
Step 2: 5,10-Methylenetetrahydrofolate <=> 5,10-Methenyltetrahydrofolate. 5,10-Methylenetetrahydrofolate + NADP+ <=> 5,10-Methenyltetrahydrofolate + NADPH (R01220, EC 1.5.1.5). Catalysed by methylenetetrahydrofolate dehydrogenase (NADP+) / methenyltetrahydrofolate cyclohydrolase: CIK05_13540.
Step 3: 5,10-Methenyltetrahydrofolate <=> 10-Formyltetrahydrofolate. 5,10-Methenyltetrahydrofolate + H2O <=> 10-Formyltetrahydrofolate + H+ (R01655, EC 3.5.4.9). Catalysed by methylenetetrahydrofolate dehydrogenase (NADP+) / methenyltetrahydrofolate cyclohydrolase: CIK05_13540.
Step 4: 10-Formyltetrahydrofolate => Tetrahydrofolate. Reaction R00943. No gene is listed for this step.

## Further reactions
  Malonyl-[acp] methyl ester => 3-Ketoglutaryl-[acp] methyl ester. Malonyl-[acp] methyl ester + Malonyl-[acyl-carrier protein] <=> 3-Ketoglutaryl-[acp] methyl ester + CO2 + Acyl-carrier protein (R10115, EC 2.3.1.179). Catalysed by 3-oxoacyl-[acyl-carrier-protein] synthase II: fabF (CIK05_08350).
  3-Ketoglutaryl-[acp] methyl ester => 3-Hydroxyglutaryl-[acp] methyl ester. 3-Ketoglutaryl-[acp] methyl ester + NADPH + H+ <=> 3-Hydroxyglutaryl-[acp] methyl ester + NADP+ (R10116, EC 1.1.1.100). Catalysed by 3-oxoacyl-[acyl-carrier protein] reductase: fabG (CIK05_08360), CIK05_11265.
  Glutaryl-[acp] methyl ester => 3-Ketopimeloyl-[acp] methyl ester. Glutaryl-[acp] methyl ester + Malonyl-[acyl-carrier protein] <=> 3-Ketopimeloyl-[acp] methyl ester + CO2 + Acyl-carrier protein (R10119, EC 2.3.1.179). Catalysed by 3-oxoacyl-[acyl-carrier-protein] synthase II: fabF.
  3-Ketopimeloyl-[acp] methyl ester => 3-Hydroxypimeloyl-[acp] methyl ester. 3-Ketopimeloyl-[acp] methyl ester + NADPH + H+ <=> 3-Hydroxypimeloyl-[acp] methyl ester + NADP+ (R10120, EC 1.1.1.100). Catalysed by 3-oxoacyl-[acyl-carrier protein] reductase: fabG, CIK05_11265.
  2-Methoxy-6-all-trans-polyprenyl-1,4-benzoquinol => 5-Methoxy-2-methyl-3-(all-trans-polyprenyl)benzene-1,4-diol. S-Adenosyl-L-methionine + 2-Methoxy-6-all-trans-polyprenyl-1,4-benzoquinol <=> S-Adenosyl-L-homocysteine + 5-Methoxy-2-methyl-3-(all-trans-polyprenyl)benzene-1,4-diol (R09737, EC 2.1.1.201). Catalysed by demethylmenaquinone methyltransferase / 2-methoxy-6-polyprenyl-1,4-benzoquinol methylase: CIK05_02210.
  Cob(II)yrinate a,c diamide => Adenosyl cobyrinate a,c diamide. 2 ATP + 2 Cob(II)yrinate a,c diamide + [Reduced NADPH---hemoprotein reductase] <=> 2 Triphosphate + 2 Adenosyl cobyrinate a,c diamide + [Oxidized NADPH---hemoprotein reductase] (R12184, EC 2.5.1.17). Catalysed by cob(I)alamin adenosyltransferase: CIK05_06835.
  D-Mannose 1-phosphate => GDP-mannose. GTP + D-Mannose 1-phosphate <=> Diphosphate + GDP-mannose (R00885, EC 2.7.7.13). Catalysed by mannose-1-phosphate guanylyltransferase: CIK05_15200.
  D-Glucose 1-phosphate => UDP-glucose. UTP + D-Glucose 1-phosphate <=> Diphosphate + UDP-glucose (R00289, EC 2.7.7.9). Catalysed by UTP--glucose-1-phosphate uridylyltransferase: CIK05_07065.
  Thiamine => Thiamin diphosphate. ATP + Thiamine <=> AMP + Thiamin diphosphate (R00619, EC 2.7.6.2). Catalysed by thiamine pyrophosphokinase: CIK05_12015.
  3-Aminopropanal => beta-Alanine. 3-Aminopropanal + NAD+ + H2O <=> beta-Alanine + NADH + H+ (R00904, EC 1.2.1.3). Catalysed by aldehyde dehydrogenase (NAD+): CIK05_08560.
  L-Glutamate => gamma-L-Glutamyl-L-cysteine. ATP + L-Glutamate + L-Cysteine <=> ADP + Orthophosphate + gamma-L-Glutamyl-L-cysteine (R00894, EC 6.3.2.2). Catalysed by glutamate---cysteine ligase: gshA (CIK05_00720).
  Chorismate => 4-Amino-4-deoxychorismate. Chorismate + L-Glutamine <=> 4-Amino-4-deoxychorismate + L-Glutamate (R01716, EC 2.6.1.85). Catalysed by para-aminobenzoate synthetase component II: CIK05_14145; para-aminobenzoate synthetase / 4-amino-4-deoxychorismate lyase: CIK05_14150.
  4-Amino-4-deoxychorismate => 4-Aminobenzoate. 4-Amino-4-deoxychorismate <=> 4-Aminobenzoate + Pyruvate (R05553, EC 4.1.3.38). Catalysed by para-aminobenzoate synthetase / 4-amino-4-deoxychorismate lyase: CIK05_14150.
  Heme => Heme O. Heme + H2O + trans,trans-Farnesyl diphosphate <=> Heme O + Diphosphate (R07411, EC 2.5.1.141). Catalysed by heme o synthase: cyoE (CIK05_02015).
  Heme O => Heme A. Heme O + H2O + 2 Acceptor <=> Heme A + 2 Reduced acceptor (R07412, EC 1.17.99.9). Catalysed by heme a synthase: CIK05_07655.
  GTP => 7,8-Dihydroneopterin 3'-triphosphate. GTP + H2O <=> 7,8-Dihydroneopterin 3'-triphosphate + Formate (R00424, EC 3.5.4.16). Catalysed by GTP cyclohydrolase IA: CIK05_10655; GTP cyclohydrolase IB: CIK05_06620.
  7,8-Dihydroneopterin 3'-triphosphate => 6-Pyruvoyltetrahydropterin. 7,8-Dihydroneopterin 3'-triphosphate <=> 6-Pyruvoyltetrahydropterin + Triphosphate (R04286, EC 4.2.3.12). Catalysed by 6-pyruvoyltetrahydropterin/6-carboxytetrahydropterin synthase: CIK05_09130, CIK05_09135.
  NAD+ => NADP+. ATP + NAD+ <=> ADP + NADP+ (R00104, EC 2.7.1.23). Catalysed by NAD+ kinase: CIK05_12880.
  Dihydrofolate <=> Folate. Dihydrofolate + NAD+ <=> Folate + NADH + H+ (R02235, EC 1.5.1.3). Catalysed by dihydrofolate reductase: CIK05_03135.
  Folate => Tetrahydrofolate. Tetrahydrofolate + 2 NAD+ <=> Folate + 2 NADH + 2 H+ (R00937, EC 1.5.1.3). Catalysed by dihydrofolate reductase: CIK05_03135.
  Tetrahydrofolate <=> THF-L-glutamate. ATP + Tetrahydrofolate + L-Glutamate <=> ADP + Orthophosphate + THF-L-glutamate (R00942, EC 6.3.2.17). Catalysed by dihydrofolate synthase / folylpolyglutamate synthase: CIK05_03670.
  Folate => Tetrahydrofolate. Tetrahydrofolate + 2 NADP+ <=> Folate + 2 NADPH + 2 H+ (R00940, EC 1.5.1.3). Catalysed by dihydrofolate reductase: CIK05_03135.
  Dihydrofolate <=> Folate. Dihydrofolate + NADP+ <=> Folate + NADPH + H+ (R02236, EC 1.5.1.3). Catalysed by dihydrofolate reductase: CIK05_03135.
  Enzyme N6-(dihydrolipoyl)lysine <=> Enzyme N6-(lipoyl)lysine. Enzyme N6-(dihydrolipoyl)lysine + NAD+ <=> Enzyme N6-(lipoyl)lysine + NADH + H+ (R07618, EC 1.8.1.4). Catalysed by dihydrolipoyl dehydrogenase: lpdA (CIK05_04840), lpdA (CIK05_13205).
  L-Methionine => S-Adenosyl-L-methionine. Orthophosphate + Diphosphate + S-Adenosyl-L-methionine <=> ATP + L-Methionine + H2O (R00177, EC 2.5.1.6). Catalysed by S-adenosylmethionine synthetase: CIK05_03280.
  Cob(I)alamin => Cobamide coenzyme. ATP + Cob(I)alamin <=> Triphosphate + Cobamide coenzyme (R01492, EC 2.5.1.17). Catalysed by cob(I)alamin adenosyltransferase: CIK05_06835.
  3-(4-Hydroxyphenyl)pyruvate => Homogentisate. 3-(4-Hydroxyphenyl)pyruvate + Oxygen <=> Homogentisate + CO2 (R02521, EC 1.13.11.27). Catalysed by 4-hydroxyphenylpyruvate dioxygenase: hppD (CIK05_14675).
  L-Cysteine => [Enzyme]-S-sulfanylcysteine. [Enzyme]-cysteine + L-Cysteine <=> [Enzyme]-S-sulfanylcysteine + L-Alanine (R07460, EC 2.8.1.7). Catalysed by cysteine desulfurase: CIK05_07990.
  7,8-Dihydrobiopterin => Tetrahydrobiopterin. Tetrahydrobiopterin + NADP+ <=> 7,8-Dihydrobiopterin + NADPH + H+ (R11765, EC 1.5.1.3). Catalysed by dihydrofolate reductase: CIK05_03135.
  THF-polyglutamate <=> THF-polyglutamate. ATP + THF-polyglutamate(n) + L-Glutamate <=> ADP + Orthophosphate + THF-polyglutamate(n+1) (R04241, EC 6.3.2.17). Catalysed by dihydrofolate synthase / folylpolyglutamate synthase: CIK05_03670.

Name of this pathway: Biosynthesis of cofactors - Bdellovibrio sp. qaytius
KEGG pathway bdq01240
Class: Pathway map

## Modules complete in this genome
  Tetrahydrofolate biosynthesis, GTP => THF (M00126)
  Adenine ribonucleotide biosynthesis, IMP => ADP,ATP (M00049)
  Pyrimidine ribonucleotide biosynthesis, UMP => UDP/UTP,CDP/CTP (M00052)
  NAD biosynthesis, aspartate => quinolinate => NAD (M00115)
  Coenzyme A biosynthesis, pantothenate => CoA (M00120)
  Lipoic acid biosynthesis, plants and bacteria, octanoyl-ACP => dihydrolipoyl-E2/H (M00881)
  NAD biosynthesis, tryptophan => quinolinate => NAD (M00912)
